One subsystem of Escherichia coli str. K-12 substr. MG1655 merged with RP_model_1_1 (brsynth/rptools), a genome-scale metabolic model of Escherichia coli K-12: 7 reactions and 13 genes.
The model file names no subsystems; reactions are grouped by the subsystem or pathway that their identifiers have in BiGG, VMH, KEGG or MetaCyc, so a group may be only a fragment of its pathway.

- D-ribulose 5-phosphate <-> D-xylulose 5-phosphate in the cytoplasm. R243773E7 (EC 5.1.3.1), encoded by RPE_ECOLI or SGCE_ECOLI.
- acetate + ATP <-> acetyl phosphate + ADP in the cytoplasm. R3E60B554 (EC 2.7.2.1, 2.7.2.15), encoded by ACKA_ECOLI or PURT_ECOLI or TDCD_ECOLI.
- 3-phospho-D-glycerate <-> 2-phospho-D-glycerate in the cytoplasm. R435A649E (EC 5.4.2.11, 5.4.2.12), encoded by GPMA_ECOLI or GPMB_ECOLI or GPMI_ECOLI.
- 2-phospho-D-glycerate <-> H2O + phosphoenolpyruvate in the cytoplasm. RD3DAA704 (EC 4.2.1.11), encoded by ENO_ECOLI.
- H(+) + ADP + phosphoenolpyruvate -> pyruvate + ATP in the cytoplasm. RC978DBA (EC 2.7.1.40), encoded by KPYK1_ECOLI or KPYK2_ECOLI.
- 3-phospho-D-glycerate + ATP <-> 3-phospho-D-glyceroyl phosphate + ADP in the cytoplasm. RFDE90BF1 (EC 2.7.2.3), encoded by PGK_ECOLI.
- H(+) + NADH + 3-phospho-D-glyceroyl phosphate <-> D-glyceraldehyde 3-phosphate + NAD(+) + phosphate in the cytoplasm. R95BAE1CE (EC 1.2.1.12, 1.2.1.59), encoded by G3P1_ECOLI.

Genes: RPE_ECOLI, SGCE_ECOLI, ACKA_ECOLI, PURT_ECOLI, TDCD_ECOLI, GPMA_ECOLI, GPMB_ECOLI, GPMI_ECOLI, G3P1_ECOLI, KPYK1_ECOLI, KPYK2_ECOLI, ENO_ECOLI, PGK_ECOLI

Subsystem: metacyc:Bifidobacterium shunt